Methane metabolism in Bdellovibrio bacteriovorus (strain ATCC 15356 / DSM 50701 / NCIB 9529 / HD100)
Subsystem of Path2Models BMID000000140235, a genome-scale metabolic model of Bdellovibrio bacteriovorus (strain ATCC 15356 / DSM 50701 / NCIB 9529 / HD100). It holds 20 reactions and 24 genes.
The model assigns no subsystems; reactions are grouped by the KEGG pathway of their KEGG reaction, so a group may be only a fragment of its pathway. Arrows are two-way because the pipeline did not curate directions.

1. D-fructose-1,6-bisphosphate D-glyceraldehyde-3-phosphate-lyase (glycerone-phosphate-forming) (MNXR2184_i), EC 4.1.2.13
   D-fructofuranose 1,6-bisphosphate(4-) <-> D-glyceraldehyde 3-phosphate + glycerone phosphate  (intracellular)
   Genes: BD_RS10700 [Bd2339]

2. ATP:D-fructose-6-phosphate 1-phosphotransferase (MNXR39694_i), EC 2.7.1.11
   H(+) + D-fructofuranose 1,6-bisphosphate(4-) + ADP <-> ATP + beta-D-fructofuranose 6-phosphate(2-)  (intracellular)
   Genes: pfkA [Bd3384] or glpX [Bd1919]

3. D-Fructose-1,6-bisphosphate 1-phosphohydrolase (MNXR39683_i), EC 3.1.3.11
   H2O + D-fructofuranose 1,6-bisphosphate(4-) <-> beta-D-fructofuranose 6-phosphate(2-) + phosphate  (intracellular)
   Genes: glpX [Bd1919] or pfkA [Bd3384]

4. Acetate:CoA ligase (AMP-forming) (MNXR453_i), EC 6.2.1.1
   diphosphate(3-) + AMP + acetyl-CoA(4-) <-> CoA + acetate + ATP  (intracellular)
   Genes: BD_RS02315 [Bd0504] or acs [Bd1306]

5. (S)-malate:NAD+ oxidoreductase (MNXR3464_i), EC 1.1.1.299, 1.1.1.37, 1.1.1.38
   H(+) + NADH(2-) + oxaloacetate <-> NAD(+) + (S)-malate  (intracellular)
   Genes: BD_RS04280 [Bd0928]

6. 3-Phospho-D-glycerate:NAD+ 2-oxidoreductase (MNXR4184_i), EC 1.1.1.95
   H(+) + NADH(2-) + 3-phospho-hydroxypyruvate <-> 3-phospho-D-glycerate + NAD(+)  (intracellular)
   Genes: BD_RS06635 [Bd1461] or serA [Bd2892]

7. 2-Phospho-D-glycerate 2,3-phosphomutase (MNXR4195_i), EC 5.4.2.1, 5.4.2.4
   3-phospho-D-glycerate <-> 2-phospho-D-glycerate  (intracellular)
   Genes: BD_RS18325 [Bd1653] or gpmA [Bd2727]

8. 2-phospho-D-glycerate hydro-lyase (phosphoenolpyruvate-forming) (MNXR1898_i), EC 4.2.1.11
   H2O + phosphoenolpyruvate <-> 2-phospho-D-glycerate  (intracellular)
   Genes: eno [Bd0796]

9. D-Glycerate:NAD+ 2-oxidoreductase (MNXR2769_i), EC 1.1.1.26, 1.1.1.29, 1.1.1.79, 1.1.1.81
   H(+) + NADH(2-) + 3-hydroxypyruvate <-> D-glycerate + NAD(+)  (intracellular)
   Genes: BD_RS14640 [Bd3195]

10. S-(hydroxymethyl)glutathione dehydrogenase (MNXR2062_i), EC 1.-.-.-, 1.1.1.284
   H(+) + NADH(2-) + S-formylglutathionate(1-) <-> S-(hydroxymethyl)glutathione(1-) + NAD(+)  (intracellular)
   Genes: BD_RS04140 [Bd0898]

11. methanol:NAD+ oxidoreductase (MNXR640_i), EC 1.1.1.244
   H(+) + NADH(2-) + formaldehyde <-> methanol + NAD(+)  (intracellular)
   Genes: BD_RS03640 [Bd0798] or BD_RS05275 [Bd1154]

12. Methanol:oxygen oxidereductase (MNXR10335_i), EC 1.1.3.13
   hydrogen peroxide + formaldehyde <-> methanol + dioxygen  (intracellular)
   Genes: BD_RS03640 [Bd0798] or BD_RS05275 [Bd1154]

13. methanol:ferricytochrome-c oxidoreductase (MNXR14745_i), EC 1.1.2.7
   2 H(+) + 2 ferrocytochrome c + formaldehyde <-> methanol + 2 ferricytochrome c  (intracellular)
   Genes: BD_RS03640 [Bd0798] or BD_RS05275 [Bd1154]

14. phosphate:oxaloacetate carboxy-lyase (adding phosphate;phosphoenolpyruvate-forming) (MNXR4381_i), EC 4.1.1.31
   H(+) + oxaloacetate + phosphate <-> CO(2) + H2O + phosphoenolpyruvate  (intracellular)
   Genes: BD_RS02775 [Bd0608]

15. pyruvate:ferredoxin 2-oxidoreductase (CoA-acetylating) (MNXR56605_i), EC 1.2.7.-, 1.2.7.1
   H(+) + CO(2) + reduced ferredoxin + acetyl-CoA(4-) <-> CoA + oxidized ferredoxin + pyruvate  (intracellular)
   Genes: BD_RS01815 [Bd0394] or lpdA [Bd0778] or BD_RS03565 [Bd0779] or lpdA [Bd2731]

16. ATP:pyruvate,water phosphotransferase (MNXR4414_i), EC 2.7.9.2
   H2O + pyruvate + ATP <-> 2 H(+) + AMP + phosphoenolpyruvate + phosphate  (intracellular)
   Genes: BD_RS14445 [Bd3153] or pyk [Bd2099]

17. S-Formylglutathione hydrolase (MNXR4826_i), EC 3.1.2.12
   H2O + S-formylglutathionate(1-) <-> H(+) + formate + glutathione  (intracellular)
   Genes: fghA [Bd0899]

18. 5,10-Methylenetetrahydrofolate:glycine hydroxymethyltransferase (MNXR2619_i), EC 2.1.2.1
   (6R)-5,10-methylenetetrahydrofolate + H2O + glycine <-> L-serine + (6S)-5,6,7,8-tetrahydrofolate  (intracellular)
   Genes: glyA [Bd2007] or gcvT [Bd0684]

19. 5,10-methylenetetrahydromethanopterin:glycine hydroxymethyltransferase (MNXR18595_i), EC 2.1.2.-, 2.1.2.1
   H2O + glycine + 5,10-methylenetetrahydromethanopterin(3-) <-> L-serine + 5,6,7,8-tetrahydromethanopterin(3-)  (intracellular)
   Genes: glyA [Bd2007]

20. L-Serine:glyoxylate aminotransferase (MNXR5465_i), EC 2.6.1.45
   L-serine + glyoxylate <-> glycine + 3-hydroxypyruvate  (intracellular)
   Genes: glyA [Bd2007]

Genes: BD_RS10700, eno, BD_RS18325, gpmA, pfkA, glpX, BD_RS02315, acs, BD_RS04280, BD_RS06635, serA, glyA, gcvT, BD_RS14640, BD_RS02775, BD_RS14445, pyk, fghA, BD_RS04140, BD_RS03640, BD_RS05275, BD_RS01815, lpdA, BD_RS03565